One subsystem of Path2Models BMID000000142090, a genome-scale metabolic model of Ralstonia solanacearum (strain Po82): 17 reactions and 20 genes.
The model assigns no subsystems; reactions are grouped by the KEGG pathway of their KEGG reaction, so a group may be only a fragment of its pathway. Arrows are two-way because the pipeline did not curate directions.

reaction | equation | compartment | EC | gene rule | PMID
(S)-3-Hydroxybutanoyl-CoA hydro-lyase | H2O + crotonoyl-CoA(4-) ⇌ (S)-3-hydroxybutanoyl-CoA(4-) | intracellular | 4.2.1.-, 4.2.1.116, 4.2.1.17, 4.2.1.55 | RSPO_c00636 or RSPO_c03100 | -
(S)-3-Hydroxybutanoyl-CoA:NAD+ oxidoreductase | H(+) + NADH(2-) + acetoacetyl-CoA(4-) ⇌ (S)-3-hydroxybutanoyl-CoA(4-) + NAD(+) | intracellular | 1.1.1.157, 1.1.1.211, 1.1.1.35 | RSPO_c02920 or RSPO_c01422 or RSPO_c03162 | -
2-oxoadipate dehydrogenase complex | CoA + 2-oxoadipate(2-) + NAD(+) ⇌ NADH(2-) + CO(2) + glutaryl-CoA(5-) | intracellular | 1.2.1.52, 1.2.4.2, 1.8.1.4, 2.3.1.61 | RSPO_c02093 | -
Glutaryl-CoA:(acceptor) 2,3-oxidoreductase (decarboxylating) | CO(2) + crotonoyl-CoA(4-) + a reduced electron-transfer flavoprotein ⇌ Electron-transferring flavoprotein + glutaryl-CoA(5-) | intracellular | 1.3.8.6, 1.3.99.7 | RSPO_c02609 | -
L-tryptophan:oxygen 2-oxidoreductase (decarboxylating) | dioxygen + L-tryptophan zwitterion ⇌ CO(2) + H2O + indole-3-acetamide | intracellular | 1.13.12.3 | RSPO_c00326 | -
Indole-3-acetaldehyde:NAD+ oxidoreductase | H2O + indole-3-acetaldehyde + NAD(+) ⇌ 2 H(+) + NADH(2-) + indole-3-acetate | intracellular | 1.2.1.3 | RSPO_c01105 or RSPO_m01574 | -
5-Hydroxyindoleacetaldehyde:NAD+ oxidoreductase | 2 H(+) + NADH(2-) + (5-hydroxyindol-3-yl)acetate ⇌ (5-hydroxyindol-3-yl)acetaldehyde + H2O + NAD(+) | intracellular | 1.2.1.3 | RSPO_c01105 or RSPO_m01574 | -
5-hydroxyindoleacetaldehyde:oxygen oxidoreductase | H(+) + (5-hydroxyindol-3-yl)acetate + hydrogen peroxide ⇌ (5-hydroxyindol-3-yl)acetaldehyde + H2O + dioxygen | intracellular | 1.2.3.1 | RSPO_c01105 or RSPO_m01574 | -
R02670 | 2 H(+) + 2 hydrogen peroxide + 2 superoxide + Cinnavalininate ⇌ 2 3-hydroxyanthranilate + 4 dioxygen | intracellular | 1.11.1.21, 1.11.1.6 | RSPO_m01570 or RSPO_c02591 | -
3-Hydroxy-L-kynurenine hydrolase | H2O + 3-hydroxy-L-kynurenine zwitterion ⇌ H(+) + L-alanine zwitterion + 3-hydroxyanthranilate | intracellular | 3.7.1.3 | RSPO_c02606 | -
Formylkynurenine hydrolase | H(+) + N-formylanthranilate + L-alanine zwitterion ⇌ N-formyl-L-kynurenine zwitterion + H2O | intracellular | 3.7.1.3 | RSPO_c02606 | -
N-Formyl-L-kynurenine amidohydrolase | H(+) + L-kynurenine zwitterion + formate ⇌ N-formyl-L-kynurenine zwitterion + H2O | intracellular | 3.5.1.9 | RSPO_c02605 | -
L-tryptophan:oxygen 2,3-oxidoreductase (decyclizing) | dioxygen + L-tryptophan zwitterion ⇌ N-formyl-L-kynurenine zwitterion | intracellular | 1.13.11.11, 1.13.11.52 | RSPO_c00322 or RSPO_c02607 | -
L-Kynurenine hydrolase | H2O + L-kynurenine zwitterion ⇌ H(+) + anthranilate + L-alanine zwitterion | intracellular | 3.7.1.3 | RSPO_c02606 | -
N-Formylanthranilate amidohydrolase | H2O + N-formylanthranilate ⇌ H(+) + anthranilate + formate | intracellular | 3.5.1.9 | RSPO_c02605 | -
Aryl-formylamine amidohydrolase | H2O + 5-hydroxy-N-formylkynurenine ⇌ H(+) + 5-hydroxy-L-kynurenine + formate | intracellular | 3.5.1.9 | RSPO_c02605 | -
Acetyl-CoA:acetyl-CoA C-acetyltransferase | CoA + acetoacetyl-CoA(4-) ⇌ 2 acetyl-CoA(4-) | intracellular | 2.3.1.16, 2.3.1.9 | RSPO_c01713 or RSPO_c01719 or RSPO_c01797 or RSPO_c03130 | -

Subsystem: Tryptophan metabolism